One subsystem of model_modified (SysBioChalmers/EnzymeConstrained_humanModels), a genome-scale metabolic model of Homo sapiens: 37 reactions and 52 genes.

- alpha-tocotrienol + H+ + NADPH + O2 => 13-hydroxy-alpha-tocotrienol + H2O + NADP+ in the cytosol. HMR_6426 (EC 1.14.13.30), encoded by CYP4F11 or CYP4F22 or CYP4F2 or CYP4F8 or CYP4F3.
- 13-hydroxy-alpha-tocotrienol + NADPH + O2 => 13-carboxy-alpha-tocotrienol + H+ + H2O + NADP+ in the cytosol. HMR_6428 (EC 1.14.13.30), encoded by CYP4F11 or CYP4F22 or CYP4F2 or CYP4F8 or CYP4F3.
- alpha-tocotrienol + H+ + NADPH + O2 => 13-hydroxy-alpha-tocotrienol + H2O + NADP+ in the endoplasmic reticulum. HMR_6427 (EC 1.14.13.30), encoded by CYP4F11 or CYP4F22 or CYP4F2 or CYP4F8 or CYP4F3.
- 13-hydroxy-alpha-tocotrienol + NADPH + O2 => 13-carboxy-alpha-tocotrienol + H+ + H2O + NADP+ in the endoplasmic reticulum. HMR_6429 (EC 1.14.13.30), encoded by CYP4F11 or CYP4F22 or CYP4F2 or CYP4F8 or CYP4F3.
- 13-carboxy-alpha-tocotrienol + ATP + CoA + 3 H+ + H2O + NAD+ + O2 => 11-carboxy-alpha-tocotrienol + AMP + H2O2 + NADH + PPi + propanoyl-CoA in the mitochondria. HMR_6432 (EC 1.1.1.35, 1.3.3.6, 2.3.1.154, 2.3.1.16, 3.1.2.2, 4.2.1.17, 5.1.99.4, 6.2.1.-), encoded by ACAA1 or HSD17B10 or HADHA or ACOX3 or ACOT7 or ACOT8 or ACOT2 or ECHS1 or SLC27A1 or HSD17B4 or BAAT or HADHB or HADH or SLC27A2 or SLC27A3 or AASDH or ACOX1 or ACSF2 or SLC27A4 or ACAA2 or ACSF3 or ACOT4 or ACOT1 or AMACR.
- 11-carboxy-alpha-tocotrienol + ATP + CoA + H+ + H2O + NAD+ + O2 => 9-carboxy-alpha-tocotrienol + acetyl-CoA + AMP + H2O2 + NADH + PPi in the mitochondria. HMR_6433 (EC 1.1.1.35, 1.3.1.34, 1.3.3.6, 2.3.1.16, 3.1.2.2, 3.1.2.27, 4.2.1.17, 5.1.99.4, 5.3.3.8, 6.2.1.-), encoded by ACAA1 or HSD17B10 or HADHA or ACOX3 or ACOT7 or ACOT8 or DECR1 or ACOT2 or ECHS1 or SLC27A1 or HSD17B4 or BAAT or HADHB or HADH or SLC27A2 or SLC27A3 or AASDH or ACOX1 or ACSF2 or SLC27A4 or ACAA2 or ECI1 or ACSF3 or ACOT4 or ACOT1 or ECI2 or AMACR or DECR2.
- 9-carboxy-alpha-tocotrienol + ATP + CoA + 3 H+ + H2O + NAD+ + O2 => 7-carboxy-alpha-tocotrienol + AMP + H2O2 + NADH + PPi + propanoyl-CoA in the mitochondria. HMR_6434, no gene assigned.
- 7-carboxy-alpha-tocotrienol + ATP + CoA + 3 H+ + H2O + NAD+ + O2 => 5-carboxy-alpha-chromanol + acetyl-CoA + AMP + H2O2 + NADH + PPi in the mitochondria. HMR_6435 (EC 1.1.1.35, 1.3.1.34, 1.3.3.6, 2.3.1.16, 3.1.2.2, 3.1.2.27, 4.2.1.17, 5.1.99.4, 5.3.3.8, 6.2.1.-), encoded by ACAA1 or HSD17B10 or HADHA or ACOX3 or ACOT7 or ACOT8 or DECR1 or ACOT2 or ECHS1 or SLC27A1 or HSD17B4 or BAAT or HADHB or HADH or SLC27A2 or SLC27A3 or AASDH or ACOX1 or ACSF2 or SLC27A4 or ACAA2 or ECI1 or ACSF3 or ACOT4 or ACOT1 or ECI2 or AMACR or DECR2.
- 5-carboxy-alpha-chromanol + ATP + CoA + H+ + H2O + NAD+ + O2 => 3-carboxy-alpha-chromanol + AMP + H2O2 + NADH + PPi + propanoyl-CoA in the mitochondria. HMR_6436 (EC 1.1.1.35, 1.3.3.6, 2.3.1.154, 2.3.1.16, 3.1.2.2, 4.2.1.17, 5.1.99.4, 6.2.1.-), encoded by ACAA1 or HSD17B10 or HADHA or ACOX3 or ACOT7 or ACOT8 or ACOT2 or ECHS1 or SLC27A1 or HSD17B4 or BAAT or HADHB or HADH or SLC27A2 or SLC27A3 or AASDH or ACOX1 or ACSF2 or SLC27A4 or ACAA2 or ACSF3 or ACOT4 or ACOT1 or AMACR.
- gamma-tocotrienol + H+ + NADPH + O2 => 13-hydroxy-gamma-tocotrienol + H2O + NADP+ in the cytosol. HMR_6441 (EC 1.14.13.30), encoded by CYP4F11 or CYP4F22 or CYP4F2 or CYP4F8 or CYP4F3.
- 13-hydroxy-gamma-tocotrienol + NADPH + O2 => 13-carboxy-gamma-tocotrienol + H+ + H2O + NADP+ in the cytosol. HMR_6443 (EC 1.14.13.30), encoded by CYP4F11 or CYP4F22 or CYP4F2 or CYP4F8 or CYP4F3.
- gamma-tocotrienol + H+ + NADPH + O2 => 13-hydroxy-gamma-tocotrienol + H2O + NADP+ in the endoplasmic reticulum. HMR_6442 (EC 1.14.13.30), encoded by CYP4F11 or CYP4F22 or CYP4F2 or CYP4F8 or CYP4F3.
- 13-hydroxy-gamma-tocotrienol + NADPH + O2 => 13-carboxy-gamma-tocotrienol + H+ + H2O + NADP+ in the endoplasmic reticulum. HMR_6444 (EC 1.14.13.30), encoded by CYP4F11 or CYP4F22 or CYP4F2 or CYP4F8 or CYP4F3.
- 13-carboxy-gamma-tocotrienol + ATP + CoA + 3 H+ + H2O + NAD+ + O2 => 11-carboxy-gamma-tocotrienol + AMP + H2O2 + NADH + PPi + propanoyl-CoA in the mitochondria. HMR_6447, no gene assigned.
- 11-carboxy-gamma-tocotrienol + ATP + CoA + H+ + H2O + NAD+ + O2 => 9-carboxy-gamma-tocotrienol + acetyl-CoA + AMP + H2O2 + NADH + PPi in the mitochondria. HMR_6448 (EC 1.1.1.35, 1.3.1.34, 1.3.3.6, 2.3.1.16, 3.1.2.2, 3.1.2.27, 4.2.1.17, 5.1.99.4, 5.3.3.8, 6.2.1.-), encoded by ACAA1 or HSD17B10 or HADHA or ACOX3 or ACOT7 or ACOT8 or DECR1 or ACOT2 or ECHS1 or SLC27A1 or HSD17B4 or BAAT or HADHB or HADH or SLC27A2 or SLC27A3 or AASDH or ACOX1 or ACSF2 or SLC27A4 or ACAA2 or ECI1 or ACSF3 or ACOT4 or ACOT1 or ECI2 or AMACR or DECR2.
- 9-carboxy-gamma-tocotrienol + ATP + CoA + 3 H+ + H2O + NAD+ + O2 => 7-carboxy-gamma-tocotrienol + AMP + H2O2 + NADH + PPi + propanoyl-CoA in the mitochondria. HMR_6450 (EC 1.1.1.35, 1.3.3.6, 2.3.1.154, 2.3.1.16, 3.1.2.2, 4.2.1.17, 5.1.99.4, 6.2.1.-), encoded by ACAA1 or HSD17B10 or HADHA or ACOX3 or ACOT7 or ACOT8 or ACOT2 or ECHS1 or SLC27A1 or HSD17B4 or BAAT or HADHB or HADH or SLC27A2 or SLC27A3 or AASDH or ACOX1 or ACSF2 or SLC27A4 or ACAA2 or ACSF3 or ACOT4 or ACOT1 or AMACR.
- 7-carboxy-gamma-tocotrienol + ATP + CoA + 3 H+ + H2O + NAD+ + O2 => 5-carboxy-gamma-chromanol + acetyl-CoA + AMP + H2O2 + NADH + PPi in the mitochondria. HMR_6451 (EC 1.1.1.35, 1.3.1.34, 1.3.3.6, 2.3.1.16, 3.1.2.2, 3.1.2.27, 4.2.1.17, 5.1.99.4, 5.3.3.8, 6.2.1.-), encoded by ACAA1 or HSD17B10 or HADHA or ACOX3 or ACOT7 or ACOT8 or DECR1 or ACOT2 or ECHS1 or SLC27A1 or HSD17B4 or BAAT or HADHB or HADH or SLC27A2 or SLC27A3 or AASDH or ACOX1 or ACSF2 or SLC27A4 or ACAA2 or ECI1 or ACSF3 or ACOT4 or ACOT1 or ECI2 or AMACR or DECR2.
- 5-carboxy-gamma-chromanol + ATP + CoA + H+ + H2O + NAD+ + O2 => AMP + gamma-carboxyethyl-hydroxychroman + H2O2 + NADH + PPi + propanoyl-CoA in the mitochondria. HMR_6453 (EC 1.1.1.35, 1.3.3.6, 2.3.1.154, 2.3.1.16, 3.1.2.2, 4.2.1.17, 5.1.99.4, 6.2.1.-), encoded by ACAA1 or HSD17B10 or HADHA or ACOX3 or ACOT7 or ACOT8 or ACOT2 or ECHS1 or SLC27A1 or HSD17B4 or BAAT or HADHB or HADH or SLC27A2 or SLC27A3 or AASDH or ACOX1 or ACSF2 or SLC27A4 or ACAA2 or ACSF3 or ACOT4 or ACOT1 or AMACR.
- gamma-tocopherol + H+ + NADPH + O2 => 13-hydroxy-gamma-tocopherol + H2O + NADP+ in the cytosol. HMR_6464 (EC 1.14.13.30), encoded by CYP4F11 or CYP4F22 or CYP4F2 or CYP4F8 or CYP4F3.
- 13-hydroxy-gamma-tocopherol + NADPH + O2 => 13-carboxy-gamma-tocopherol + H+ + H2O + NADP+ in the cytosol. HMR_6466 (EC 1.14.13.30), encoded by CYP4F11 or CYP4F22 or CYP4F2 or CYP4F8 or CYP4F3.
- gamma-tocopherol + H+ + NADPH + O2 => 13-hydroxy-gamma-tocopherol + H2O + NADP+ in the endoplasmic reticulum. HMR_6465 (EC 1.14.13.30), encoded by CYP4F11 or CYP4F22 or CYP4F2 or CYP4F8 or CYP4F3.
- 13-hydroxy-gamma-tocopherol + NADPH + O2 => 13-carboxy-gamma-tocopherol + H+ + H2O + NADP+ in the endoplasmic reticulum. HMR_6467 (EC 1.14.13.30), encoded by CYP4F11 or CYP4F22 or CYP4F2 or CYP4F8 or CYP4F3.
- 13-carboxy-gamma-tocopherol + ATP + CoA + H+ + H2O + NAD+ + O2 => 11-carboxy-gamma-chromanol + AMP + H2O2 + NADH + PPi + propanoyl-CoA in the mitochondria. HMR_6470, no gene assigned.
- 11-carboxy-gamma-chromanol + ATP + CoA + H+ + H2O + NAD+ + O2 => 9-carboxy-gamma-chromanol + acetyl-CoA + AMP + H2O2 + NADH + PPi in the mitochondria. HMR_6471 (EC 1.1.1.35, 1.3.3.6, 2.3.1.154, 2.3.1.16, 3.1.2.2, 4.2.1.17, 5.1.99.4, 6.2.1.-), encoded by ACAA1 or HSD17B10 or HADHA or ACOX3 or ACOT7 or ACOT8 or ACOT2 or ECHS1 or SLC27A1 or HSD17B4 or BAAT or HADHB or HADH or SLC27A2 or SLC27A3 or AASDH or ACOX1 or ACSF2 or SLC27A4 or ACAA2 or ACSF3 or ACOT4 or ACOT1 or AMACR.
- 9-carboxy-gamma-chromanol + ATP + CoA + H+ + H2O + NAD+ + O2 => 7-carboxy-gamma-chromanol + AMP + H2O2 + NADH + PPi + propanoyl-CoA in the mitochondria. HMR_6472 (EC 1.1.1.35, 1.3.3.6, 2.3.1.154, 2.3.1.16, 3.1.2.2, 4.2.1.17, 5.1.99.4, 6.2.1.-), encoded by ACAA1 or HSD17B10 or HADHA or ACOX3 or ACOT7 or ACOT8 or ACOT2 or ECHS1 or SLC27A1 or HSD17B4 or BAAT or HADHB or HADH or SLC27A2 or SLC27A3 or AASDH or ACOX1 or ACSF2 or SLC27A4 or ACAA2 or ACSF3 or ACOT4 or ACOT1 or AMACR.
- 7-carboxy-gamma-chromanol + ATP + CoA + H+ + H2O + NAD+ + O2 => 5-carboxy-gamma-chromanol + acetyl-CoA + AMP + H2O2 + NADH + PPi in the mitochondria. HMR_6473 (EC 1.1.1.35, 1.3.3.6, 2.3.1.154, 2.3.1.16, 3.1.2.2, 4.2.1.17, 5.1.99.4, 6.2.1.-), encoded by ACAA1 or HSD17B10 or HADHA or ACOX3 or ACOT7 or ACOT8 or ACOT2 or ECHS1 or SLC27A1 or HSD17B4 or BAAT or HADHB or HADH or SLC27A2 or SLC27A3 or AASDH or ACOX1 or ACSF2 or SLC27A4 or ACAA2 or ACSF3 or ACOT4 or ACOT1 or AMACR.
- alpha-tocopherol + H+ + NADPH + O2 => 13-hydroxy-alpha-tocopherol + H2O + NADP+ in the cytosol. HMR_6476 (EC 1.14.13.30), encoded by CYP4F11 or CYP4F22 or CYP4F2 or CYP4F8 or CYP4F3.
- 13-hydroxy-alpha-tocopherol + NADPH + O2 => 13-carboxy-alpha-tocopherol + H+ + H2O + NADP+ in the cytosol. HMR_6478 (EC 1.14.13.30), encoded by CYP4F11 or CYP4F22 or CYP4F2 or CYP4F8 or CYP4F3.
- alpha-tocopherol + H+ + NADPH + O2 => 13-hydroxy-alpha-tocopherol + H2O + NADP+ in the endoplasmic reticulum. HMR_6477 (EC 1.14.13.30), encoded by CYP4F11 or CYP4F22 or CYP4F2 or CYP4F8 or CYP4F3.
- 13-hydroxy-alpha-tocopherol + NADPH + O2 => 13-carboxy-alpha-tocopherol + H+ + H2O + NADP+ in the endoplasmic reticulum. HMR_6479 (EC 1.14.13.30), encoded by CYP4F11 or CYP4F22 or CYP4F2 or CYP4F8 or CYP4F3.
- 13-carboxy-alpha-tocopherol + ATP + CoA + H+ + H2O + NAD+ + O2 => 11-carboxy-alpha-chromanol + AMP + H2O2 + NADH + PPi + propanoyl-CoA in the mitochondria. HMR_6482, no gene assigned.
- 11-carboxy-alpha-chromanol + ATP + CoA + H+ + H2O + NAD+ + O2 => 9-carboxy-alpha-chromanol + acetyl-CoA + AMP + H2O2 + NADH + PPi in the mitochondria. HMR_6484 (EC 1.1.1.35, 1.3.3.6, 2.3.1.154, 2.3.1.16, 3.1.2.2, 4.2.1.17, 5.1.99.4, 6.2.1.-), encoded by ACAA1 or HSD17B10 or HADHA or ACOX3 or ACOT7 or ACOT8 or ACOT2 or ECHS1 or SLC27A1 or HSD17B4 or BAAT or HADHB or HADH or SLC27A2 or SLC27A3 or AASDH or ACOX1 or ACSF2 or SLC27A4 or ACAA2 or ACSF3 or ACOT4 or ACOT1 or AMACR.
- 9-carboxy-alpha-chromanol + ATP + CoA + H+ + H2O + NAD+ + O2 => 7-carboxy-alpha-chromanol + AMP + H2O2 + NADH + PPi + propanoyl-CoA in the mitochondria. HMR_6486 (EC 1.1.1.35, 1.3.3.6, 2.3.1.154, 2.3.1.16, 3.1.2.2, 4.2.1.17, 5.1.99.4, 6.2.1.-), encoded by ACAA1 or HSD17B10 or HADHA or ACOX3 or ACOT7 or ACOT8 or ACOT2 or ECHS1 or SLC27A1 or HSD17B4 or BAAT or HADHB or HADH or SLC27A2 or SLC27A3 or AASDH or ACOX1 or ACSF2 or SLC27A4 or ACAA2 or ACSF3 or ACOT4 or ACOT1 or AMACR.
- gamma-carboxyethyl-hydroxychroman + UDP-glucuronate => gamma-CEHC-glucuronide + UDP in the cytosol. HMR_6490 (EC 2.4.1.17), encoded by UGT2B10 or UGT2A3 or UGT2B28 or UGT3A1 or UGT2B4 or UGT1A6 or UGT3A2 or UGT2B7 or UGT2B15 or UGT2B17 or UGT2B11 or UGT1A1 or ENSG00000242366 or UGT1A10 or UGT1A3 or UGT1A7 or UGT1A4.
- gamma-CEHC-glucuronide + H2O <=> gamma-carboxyethyl-hydroxychroman + glucuronate in the cytosol. HMR_6492 (EC 3.2.1.31), encoded by KL or GUSB.
- 3-carboxy-alpha-chromanol + UDP-glucuronate => alpha-CEHC-glucuronide + UDP in the cytosol. HMR_6495 (EC 2.4.1.17), encoded by UGT2B10 or UGT2A3 or UGT2B28 or UGT3A1 or UGT2B4 or UGT1A6 or UGT3A2 or UGT2B7 or UGT2B15 or UGT2B17 or UGT2B11 or UGT1A1 or ENSG00000242366 or UGT1A10 or UGT1A3 or UGT1A7 or UGT1A4.
- alpha-CEHC-glucuronide + H2O => 3-carboxy-alpha-chromanol + glucuronate in the cytosol. HMR_6496 (EC 3.2.1.31), encoded by KL or GUSB.

Subsystem: Vitamin E metabolism